Cell wall biosynthesis in Mycolicibacterium fortuitum
Subsystem of Mycobacterium_fortuitum_subsp_fortuitum_DSM_46621 (opencobra/cobratoolbox), a genome-scale metabolic model of Mycolicibacterium fortuitum. It holds 34 reactions and 28 genes.

- 2 H+ + CMP + Plasmenylethanolamine <=> CDP-ethanolamine(1-) + 1-Alkenyl-2-acylglycerol in the cytosol. R07384, encoded by g.25575.CDS.639.
- Ethanolamine => Ammonium + acetaldehyde in the cytosol. Ethanolamine ammonia-lyase (EC 4.3.1.7), encoded by g.25575.CDS.5361 or g.25575.CDS.5634 or g.25575.CDS.231.
- phosphate + Ethanolamine => Hydrogen peroxide + (2-Aminoethyl)phosphonate in the cytosol. Ethanolamine phosphorylase, encoded by g.25575.CDS.4516 or g.25575.CDS.2574 or g.25575.CDS.107.
- Acetyl-CoA + D-Glucosamine 1-phosphate => H+ + CoA + N-Acetyl-D-glucosamine 1-phosphate in the cytosol. glucosamine-1-phosphate N-acetyltransferase (EC 2.3.1.157, 2.3.1.4), encoded by 1214102.3.peg.3139.
- Ammonium + ATP + Undecaprenyl-diphospho-N-acetylmuramoyl-(N-acetylglucosamine)-L-alanyl-D-glutamyl-L-lysyl-D-alanyl-D-alanine => H+ + phosphate + ADP + Undecaprenyl-diphospho-N-acetylmuramoyl-(N-acetylglucosamine)-L-alanyl-D-glutaminyl-L-lysyl-D-alanyl-D-alanine in the cytosol. glutamine synthetase (uaaAgld) (EC 6.3.1.2), encoded by g.25575.CDS.3267 or g.25575.CDS.5178 or g.25575.CDS.5652 or g.25575.CDS.451 or g.25575.CDS.2334.
- fa6coa,Iso-C16:0 CoA Isohexadecanoyl-CoA + Glycerol 3-phosphate <=> CoA + 1-hexadecanoyl-sn-glycerol 3-phosphate in the cytosol. Hexadecanoyl(palmitoyl)-glycerol-3-phosphate O-acyltransferase, encoded by g.25575.CDS.689.
- D-Glucosamine 1-phosphate <=> D-Glucosamine 6-phosphate in the cytosol. phosphoglucosamine mutase (EC 5.4.2.10), encoded by 1214102.3.peg.3605.
- Stearoyl-CoA (n-C18:0CoA) + Glycerol 3-phosphate => CoA + 1-octadecanoyl-sn-glycerol 3-phosphate in the cytosol. Stearoyl-glycerol-3-phosphate O-acyltransferase, encoded by g.25575.CDS.689.
- Tetradecanoyl-CoA (n-C14:0CoA) + Glycerol 3-phosphate <=> CoA + 1-tetradecanoyl-sn-glycerol 3-phosphate in the cytosol. Tetradecanoyl-CoA(myristoyl)-glycerol-3-phosphate O-acyltransferase, encoded by g.25575.CDS.689.
- 24 UDP-N-acetyl-alpha-D-glucosamine(2-) + Myristoyllipoteichoic acid (n=24), linked, unsubstituted <=> 24 H+ + 24 UDP + Myristoyllipoteichoic acid (n=24), linked, N-acetyl-D-glucosamine in the cytosol. myristoyl-lipoteichoic acid synthesis (n=24), linked, N-acetylglucosamine substituted, encoded by g.25575.CDS.5205.
- 24 UDP-N-acetyl-alpha-D-glucosamine(2-) + Palmitoyllipoteichoic acid (n=24), linked, unsubstituted <=> 24 H+ + 24 UDP + Palmitoyllipoteichoic acid (n=24), linked, N-acetyl-D-glucosamine in the cytosol. palmitoyl-lipoteichoic acid synthesis (n=24), linked, N-acetylglucosamine substituted, encoded by g.25575.CDS.5205.
- 24 UDP-N-acetyl-alpha-D-glucosamine(2-) + Stearoyllipoteichoic acid (n=24), linked, unsubstituted <=> 24 H+ + 24 UDP + Stearoyllipoteichoic acid (n=24), linked, N-acetyl-D-glucosamine in the cytosol. stearoyl-lipoteichoic acid synthesis (n=24), linked, N-acetylglucosamine substituted, encoded by g.25575.CDS.5205.
- 24 UDP-N-acetyl-alpha-D-glucosamine(2-) + Anteisopentadecanoyllipoteichoic acid (n=24), linked, unsubstituted <=> 24 H+ + 24 UDP + Anteisopentadecanoyllipoteichoic acid (n=24), linked, N-acetyl-D-glucosamine in the cytosol. anteisopentadecanoyl-lipoteichoic acid synthesis (n=24), linked, N-acetylglucosamine substituted, encoded by g.25575.CDS.5205.
- 24 UDP-N-acetyl-alpha-D-glucosamine(2-) + Anteisoheptadecanoyllipoteichoic acid (n=24), linked, unsubstituted <=> 24 H+ + 24 UDP + Anteisoheptadecanoyllipoteichoic acid (n=24), linked, N-acetyl-D-glucosamine in the cytosol. anteisoheptadecanoyl-lipoteichoic acid synthesis (n=24), linked, N-acetylglucosamine substituted, encoded by g.25575.CDS.5205.
- 24 UDP-N-acetyl-alpha-D-glucosamine(2-) + Isotetradecanoyllipoteichoic acid (n=24), linked, unsubstituted <=> 24 H+ + 24 UDP + Isotetradecanoyllipoteichoic acid (n=24), linked, N-acetyl-D-glucosamine in the cytosol. isotetradecanoyl-lipoteichoic acid synthesis (n=24), linked, N-acetylglucosamine substituted, encoded by g.25575.CDS.5205.
- 24 UDP-N-acetyl-alpha-D-glucosamine(2-) + Isopentadecanoyllipoteichoic acid (n=24), linked, unsubstituted <=> 24 H+ + 24 UDP + Isopentadecanoyllipoteichoic acid (n=24), linked, N-acetyl-D-glucosamine in the cytosol. isopentadecanoyl-lipoteichoic acid synthesis (n=24), linked, N-acetylglucosamine substituted, encoded by g.25575.CDS.5205.
- 24 UDP-N-acetyl-alpha-D-glucosamine(2-) + Isohexadecanoyllipoteichoic acid (n=24), linked, unsubstituted <=> 24 H+ + 24 UDP + Isohexadecanoyllipoteichoic acid (n=24), linked, N-acetyl-D-glucosamine in the cytosol. isohexadecanoyl-lipoteichoic acid synthesis (n=24), linked, N-acetylglucosamine substituted, encoded by g.25575.CDS.5205.
- 24 UDP-N-acetyl-alpha-D-glucosamine(2-) + Isoheptadecanoyllipoteichoic acid (n=24), linked, unsubstituted <=> 24 H+ + 24 UDP + Isoheptadecanoyllipoteichoic acid (n=24), linked, N-acetyl-D-glucosamine in the cytosol. isoheptadecanoyl-lipoteichoic acid synthesis (n=24), linked, N-acetylglucosamine substituted, encoded by g.25575.CDS.5205.
- H+ + NADPH + UDP-N-acetyl-3-O-(1-carboxyvinyl)-D-glucosamine => NADP+ + UDP-N-acetylmuramate in the cytosol. UDP-N-acetylenolpyruvoylglucosamine reductase (EC 1.3.1.98), encoded by g.25575.CDS.1872.
- ATP + L-alanine + UDP-N-acetylmuramate => H+ + phosphate + ADP + UDP-N-acetylmuramoyl-L-alanine in the cytosol. UDP-N-acetylmuramoyl-L-alanine synthetase (EC 6.3.2.8), encoded by g.25575.CDS.298.
- ATP + D-Glutamate + UDP-N-acetylmuramoyl-L-alanine => H+ + phosphate + ADP + UDP-N-acetylmuramoyl-L-alanyl-D-glutamate in the cytosol. UDP-N-acetylmuramoyl-L-alanyl-D-glutamate synthetase (EC 6.3.2.9), encoded by g.25575.CDS.403.
- meso-2,6-Diaminoheptanedioate + ATP + UDP-N-acetylmuramoyl-L-alanyl-D-glutamate => H+ + phosphate + ADP + UDP-N-acetylmuramoyl-L-alanyl-D-gamma-glutamyl-meso-2,6-diaminopimelate in the cytosol. UDP-N-acetylmuramoyl-L-alanyl-D-glutamyl-meso-2,6-diaminopimelate synthetase (EC 6.3.2.13), encoded by g.25575.CDS.712.
- ATP + D-Alanyl-D-alanine + UDP-N-acetylmuramoyl-L-alanyl-D-gamma-glutamyl-meso-2,6-diaminopimelate => H+ + phosphate + ADP + UDP-N-acetylmuramoyl-L-alanyl-D-glutamyl-meso-2,6-diaminopimeloyl-D-alanyl-D-alanine in the cytosol. UDP-N-acetylmuramoyl-L-alanyl-D-glutamyl-meso-2,6-diaminopimeloyl-D-alanyl-D-alanine synthetase (EC 6.3.2.10), encoded by g.25575.CDS.769.
- Undecaprenyl phosphate + UDP-N-acetylmuramoyl-L-alanyl-D-glutamyl-meso-2,6-diaminopimeloyl-D-alanyl-D-alanine => UMP + Undecaprenyl-diphospho-N-acetylmuramoyl-L-alanyl-D-glutamyl-meso-2,6-diaminopimeloyl-D-alanyl-D-alanine in the cytosol. phospho-N-acetylmuramoyl-pentapeptide-transferase (meso-2,6-diaminopimelate) (EC 2.7.8.13), encoded by g.25575.CDS.639.
- UDP-N-acetyl-alpha-D-glucosamine(2-) + Undecaprenyl-diphospho-N-acetylmuramoyl-L-alanyl-D-glutamyl-meso-2,6-diaminopimeloyl-D-alanyl-D-alanine => H+ + UDP + Undecaprenyl-diphospho-N-acetylmuramoyl-(N-acetylglucosamine)-L-ala-D-glu-meso-2,6-diaminopimeloyl-D-ala-D-ala in the cytosol. UDP-N-acetylglucosamine-N-acetylmuramyl-(pentapeptide)pyrophosphoryl-undecaprenol N-acetylglucosamine transferase (EC 2.4.1.227), encoded by g.25575.CDS.128.
- Ammonium + ATP + Undecaprenyl-diphospho-N-acetylmuramoyl-(N-acetylglucosamine)-L-ala-D-glu-meso-2,6-diaminopimeloyl-D-ala-D-ala => H+ + phosphate + ADP + Undecaprenyl-diphospho-N-acetylmuramoyl-(N-acetylglucosamine)-L-alanyl-D-glutaminyl-meso-2,6-diaminopimeloyl-D-alanyl-D-alanine in the cytosol. glutamine synthetase (uaagmda) (EC 6.3.1.2), encoded by g.25575.CDS.5178 or g.25575.CDS.3267 or g.25575.CDS.2334 or g.25575.CDS.451 or g.25575.CDS.5652.
- H+ + Undecaprenyl-diphospho-N-acetylmuramoyl-(N-acetylglucosamine)-L-ala-D-glu-meso-2,6-diaminopimeloyl-D-ala-D-ala + Peptidoglycan polymer (n-1 subunits) => CO2 + Undecaprenyl diphosphate + Peptidoglycan polymer (n subunits) in the cytosol. Peptidoglycan subunit synthesis, encoded by g.25575.CDS.2308 or g.25575.CDS.123 or g.25575.CDS.3701.
- H2O + Undecaprenyl diphosphate => H+ + phosphate + Undecaprenyl phosphate in the cytosol. undecaprenyl-diphosphatase, encoded by g.25575.CDS.105.
- UDP-N-acetyl-alpha-D-glucosamine(2-) + Undecaprenyl phosphate => UMP + Undecaprenyl diphospho N-acetyl-glucosamine in the cytosol. UDP-N-acetylglucosamine:undecaprenylphosphate N-acetylglucosamine -1-phosphate transferase, encoded by g.25575.CDS.5205.
- Undecaprenyl phosphate + UDP-N-acetylmuramoyl-L-alanyl-gamma-D-glutamyl-L-lysyl-D-alanyl-D-alanine => UMP + Undecaprenyl-diphospho-N-acetylmuramoyl-L-alanyl-gamma-D-glutamyl-L-lysyl-D-alanyl-D-alanine in the cytosol. phospho-N-acetylmuramoyl-pentapeptide-transferase (gamma-glutamate) (EC 2.7.8.13), encoded by g.25575.CDS.639.
- UDP-N-acetyl-alpha-D-glucosamine(2-) + Undecaprenyl-diphospho-N-acetylmuramoyl-L-alanyl-gamma-D-glutamyl-L-lysyl-D-alanyl-D-alanine => H+ + UDP + Undecaprenyl-diphospho-N-acetylmuramoyl-(N-acetylglucosamine)-L-alanyl-gamma-D-glutamyl-L-lysyl-D-alanyl-D-alanine in the cytosol. UDP-N-acetylglucosamine-N-acetylmuramyl-(pentapeptide)pyrophosphoryl-undecaprenol N-acetylglucosamine transferase (EC 2.4.1.227), encoded by g.25575.CDS.128.
- Ammonium + ATP + Undecaprenyl-diphospho-N-acetylmuramoyl-(N-acetylglucosamine)-L-alanyl-gamma-D-glutamyl-L-lysyl-D-alanyl-D-alanine => H+ + phosphate + ADP + Undecaprenyl-diphospho-N-acetylmuramoyl-(N-acetylglucosamine)-L-alanyl-D-isoglutaminyl-L-lysyl-D-alanyl-D-alanine in the cytosol. glutamine synthetase (uaaGgla) (EC 6.3.1.2, 6.3.5.-), encoded by g.25575.CDS.3267 or g.25575.CDS.5178 or g.25575.CDS.2334 or g.25575.CDS.451 or g.25575.CDS.5652.
- 8 Isopentenyl diphosphate + Farnesyl diphosphate => 8 Diphosphate + Undecaprenyl diphosphate in the cytosol. Undecaprenyl diphosphate synthase (EC 2.5.1, 2.5.1.31, 2.5.1.), encoded by g.25575.CDS.125.
- S-Adenosyl-L-methionine + 2-Octaprenyl-6-methoxy-1,4-benzoquinone => H+ + S-Adenosyl-L-homocysteine + 2-Octaprenyl-3-methyl-6-methoxy-1,4-benzoquinone in the cytosol. URFGTT (EC 2.1.1.163, 2.1.1.201), encoded by g.25575.CDS.3468.